Sulfur metabolism in Bacillus cereus 03BB108
Subsystem of AGORA2 Bacillus cereus 03BB108, a genome-scale metabolic model of Bacillus cereus 03BB108, version 2.01. It holds 11 reactions and 28 genes.

- S-Alkyl-L-cysteine S-oxide ⇌ 2-aminoacrylic acid + Alkyl sulfenate in the cytosol. S-Alkyl-L-cysteine S-oxide alkyl-sulfenate-lyase, encoded by WP_000122276.1 or AK40_RS21620 or AK40_RS18125 or WP_001175851.1 or WP_001201906.1.
- 2 Aryl thiol + Hydroperoxide ⇌ H2O + alcohol + Oxidized thiol-containing reductant (R-S-S-R) in the cytosol. thiol-containing-reductant:hydroperoxide oxidoreductase, encoded by WP_000924422.1 or WP_000259037.1.
- Acetoacetate + Coenzyme M + NADP+ ⇌ CO2 + NADPH + 2-(2-Oxopropylthio)ethanesulfonate in the cytosol. 2-mercaptoethanesulfonate,acetoacetate:NADP+ oxidoreductase, encoded by WP_001288072.1.
- H2O + S-Methyl-3-phospho-1-thio-D-glycerate ⇌ H+ + S-Methyl-1-thio-D-glycerate + phosphate in the cytosol. S-Methyl-3-phospho-1-thio-D-glycerate phosphohydrolase, encoded by AK40_RS07985 or AK40_RS20875 or WP_000288823.1.
- phosphate + Sulfoacetaldehyde → Acetyl phosphate + H+ + Sulfite in the cytosol. Sulfoacetaldehyde acetyltransferase (EC 2.3.3.15), encoded by AK40_RS08560.
- 3 Oxidized ferredoxin + 3 H2O + Hydrogen sulfide ⇌ 3 Reduced ferredoxin + 2 H+ + Sulfite in the cytosol. Sulfite reductase (ferredoxin) (EC 1.8.7.1), encoded by AK40_RS04280. MetaNetX MNXR84814.
- 3 H2O + Hydrogen sulfide + 3 NADP+ ⇌ 5 H+ + 3 NADPH + Sulfite in the cytosol. sulfite reductase (NADPH2) (EC 1.8.2.2), encoded by unknown gene and AK40_RS20770. MetaNetX MNXR84247.
- 2 Reduced glutathione + thiosulfate(2-) ⇌ Oxidized glutathione + Hydrogen sulfide + Sulfite in the cytosol. Thiosulfate thiol sulfurtransferase, encoded by WP_001020761.1 or AK40_RS18995 or WP_000973794.1 or WP_000439913.1 or AK40_RS18820. MetaNetX MNXR84885.
- Reduced FMN + O2 + Taurine → Aminoacetaldehyde + FMN + H2O + H+ + Sulfite in the cytosol. FMN-dependent monooxygenase taurine, encoded by AK40_RS11375 or WP_000422291.1. MetaNetX MNXR82821.
- H2O + Phosphoadenosine phosphosulfate + Reduced thioredoxin → AMP + 2 H+ + phosphate + Sulfite + Oxidized thioredoxin in the cytosol. AMP,sulfite:thioredoxin-disulfide oxidoreductase(adenosine-5-phosphosulfate-forming) (EC 1.8.4.10), encoded by AK40_RS04265 and AK40_RS04265. MetaNetX MNXR81713.
- H+ + NADPH + Oxidized thioredoxin ⇌ NADP+ + Reduced thioredoxin in the cytosol. Thioredoxin reductase (EC 1.8.1.9), encoded by AK40_RS04630 or AK40_RS22820 or WP_001994434.1 or AK40_RS10655 or AK40_RS21720 or AK40_RS26640. MetaNetX MNXR84310.

Genes: WP_000122276.1, AK40_RS21620, AK40_RS18125, WP_001175851.1, WP_001201906.1, AK40_RS04280, WP_000924422.1, WP_000259037.1, WP_001288072.1, AK40_RS07985, AK40_RS20875, WP_000288823.1, AK40_RS04265, AK40_RS08560, AK40_RS20770, AK40_RS11375, WP_000422291.1, AK40_RS04630, AK40_RS22820, WP_001994434.1, AK40_RS10655, AK40_RS21720, AK40_RS26640, WP_001020761.1, AK40_RS18995, WP_000973794.1, WP_000439913.1, AK40_RS18820